NAD metabolism in Bifidobacterium dentium JCM 1195 DSM 20436
Subsystem of AGORA2 Bifidobacterium dentium JCM 1195 DSM 20436, a genome-scale metabolic model of Bifidobacterium dentium JCM 1195 DSM 20436, version 2.01. It holds 10 reactions and 8 genes.

- ATP + NAD+ -> ADP + H+ + NADP+ in the cytosol. NAD Kinase (EC 2.7.1.23), encoded by BBDE_RS06215.
- dTTP + NAD+ -> dTDP + H+ + NADP+ in the cytosol. NAD kinase (dTTP) (EC 2.7.1.23), encoded by BBDE_RS06215.
- H2O + Nicotinamide -> Nicotinate + Ammonium in the cytosol. nicotinamidase (EC 3.5.1.19), encoded by BBDE_RS05420.
- H+ + Nicotinate + 5-Phospho-alpha-D-ribose 1-diphosphate -> Nicotinate D-ribonucleotide + Diphosphate in the cytosol. NAPRTase (EC 2.4.2.11), encoded by BBDE_RS01590.
- ATP + H+ + Nicotinate D-ribonucleotide -> Deamino-NAD+ + Diphosphate in the cytosol. Nicotinate-Nucleotide Adenylyltransferase (EC 2.7.7.1, 2.7.7.18), encoded by nadD.
- ATP + Deamino-NAD+ + Ammonium -> AMP + H+ + NAD+ + Diphosphate in the cytosol. NAD synthase (nh3) (EC 6.3.1.5, 6.3.5.1), encoded by BBDE_RS06710.
- ATP + Deamino-NAD+ + L-glutamine + H2O -> AMP + L-glutamate + H+ + NAD+ + Diphosphate in the cytosol. NAD Synthase (Glutamine-Hydrolysing) (EC 6.3.5.1), encoded by BBDE_RS06710.
- 5,6-Dimethylbenzimidazole + Nicotinate D-ribonucleotide -> N1-(5-Phospho-alpha-D-ribosyl)-5,6-dimethylbenzimidazole + H+ + Nicotinate in the cytosol. Nicotinate-nucleotide dimethylbenzimidazole phosphoribosyltransferase (EC 2.4.2.21), no gene assigned.
- NAD+ + NADPH <-> NADH + NADP+ in the cytosol. NAD(P) transhydrogenase (B-specific) (EC 1.6.1.1), encoded by (BBDE_RS05095 or BBDE_RS05090) or BBDE_RS05100.
- 2 H+ [extracellular space] + NADH [cytosol] + NADP+ [cytosol] -> 2 H+ [cytosol] + NAD+ [cytosol] + NADPH [cytosol]. NAD(P) transhydrogenase (EC 1.6.1.1), encoded by BBDE_RS05100 and (BBDE_RS05090 or BBDE_RS05095).